Galactose metabolism in Corynebacterium aurimucosum ATCC 700975
Subsystem of 548476.3 (emmamglass/ProbioticsAndWomensHealth), a genome-scale metabolic model of Corynebacterium aurimucosum ATCC 700975. It holds 10 reactions and 10 genes.
The model file names no subsystems; reactions are grouped by the subsystem or pathway that their identifiers have in BiGG, VMH, KEGG or MetaCyc, so a group may be only a fragment of its pathway.
Identifiers like car:cauri_0402 are KEGG genes, often of other species, which seem to stand in for this genome's matching genes.

1. Stachyose Fructohydrolase, EC 3.2.1.26
   Stachyose + H2O <=> Manninotriose + D-Fructose  (cytosol)
   Genes: car:cauri_0402 or car:cauri_0996

2. Sucrose Alpha-Glucohydrolase, EC 3.2.1.10, 3.2.1.20, 3.2.1.26
   H2O + Sucrose <=> D-Fructose + ALPHA-D-GLUCOSE  (cytosol)
   Genes: car:cauri_0402 or car:cauri_0996 or dco:SAMEA4475696_1400

3. Raffinose Fructohydrolase, EC 3.2.1.26
   Melitose + H2O <=> Melibiose + D-Fructose  (cytosol)
   Genes: car:cauri_0402 or car:cauri_0996

4. Galactose Oxidase, EC 1.1.3.9
   Galactose + H2O + O2 => H2O2 + D-Galactonate + H+  (cytosol)
   Genes: age:AA314_04964

5. 2-Dehydro-3-Deoxy-D-Galactonate-6-Phosphate D-Glyceraldehyde-3-Phosphate-Lyase (Pyruvate-Forming), EC 4.1.2.21, 4.1.2.55
   2-Dehydro-3-deoxy-D-galactonate 6-phosphate <=> Pyruvate + Glyceraldehyde3-phosphate  (cytosol)
   Genes: hsl:OE_1665R

6. 4-epimerase, EC 5.1.3.2
   UDP-glucose <=> UDP-galactose  (cytosol)
   Genes: car:cauri_1463

7. UDPglucose:alpha-D-galactose-1-phosphate uridylyltransferase, EC 2.7.7.12
   D-Galactose 1-phosphate + UDP-glucose <=> UDP-galactose + Glucose-1-phosphate  (cytosol)
   Genes: pir:VN12_13410

8. UDP-D-galactopyranose furanomutase, EC 5.4.99.9
   UDP-galactose <=> UDP-D-galacto-1,4-furanose  (cytosol)
   Genes: car:cauri_2382

9. ATP:D-tagatose-6-phosphate 1-phosphotransferase, EC 2.7.1.11, 2.7.1.144, 2.7.1.56
   D-Tagatose 6-phosphate + ATP <=> D-Tagatose 1,6-biphosphate + ADP + H+  (cytosol)
   Genes: car:cauri_1116

10. ATP:D-galactose 1-phosphotransferase, EC 2.7.1.6
   ATP + Galactose <=> ADP + H+ + D-Galactose 1-phosphate  (cytosol)
   Genes: car:cauri_1742